# Pinene, camphor and geraniol degradation - Mycolicibacterium gilvum Spyr1
KEGG pathway msp00907
Organism: Mycolicibacterium gilvum Spyr1 (Prokaryotes > Bacteria > Actinomycetota > Mycolicibacterium)
The steps and any description are KEGG's general ones. This genome's genes are matched to them by orthology.
Class: Metabolism > Metabolism of terpenoids and polyketides

Reactions:
* 3-Hydroxy-3-(4-methylpent-3-en-1-yl)glutaryl-CoA => 7-Methyl-3-oxo-6-octenoyl-CoA. 3-Hydroxy-3-(4-methylpent-3-en-1-yl)glutaryl-CoA <=> 7-Methyl-3-oxo-6-octenoyl-CoA + Acetate (R08090, EC 4.1.3.4). Catalysed by hydroxymethylglutaryl-CoA lyase: Mspyr1_38650.
* 7-Methyl-3-oxo-6-octenoyl-CoA => 5-Methylhex-4-enoyl-CoA. 7-Methyl-3-oxo-6-octenoyl-CoA + CoA <=> 5-Methylhex-4-enoyl-CoA + Acetyl-CoA (R08091, EC 2.3.1.16). Catalysed by acetyl-CoA acyltransferase: Mspyr1_31230, Mspyr1_15430, Mspyr1_18710, Mspyr1_14490, Mspyr1_37050.
* (2E)-5-Methylhexa-2,4-dienoyl-CoA => 3-Hydroxy-5-methylhex-4-enoyl-CoA. (2E)-5-Methylhexa-2,4-dienoyl-CoA + H2O <=> 3-Hydroxy-5-methylhex-4-enoyl-CoA (R08093, EC 4.2.1.17). Catalysed by enoyl-CoA hydratase: Mspyr1_14600, Mspyr1_19860, Mspyr1_36160; 3-hydroxyacyl-CoA dehydrogenase / enoyl-CoA hydratase / 3-hydroxybutyryl-CoA epimerase: 3-hydroxyacyl-CoA dehydrogenase (Mspyr1_10740).
* 3-Hydroxy-5-methylhex-4-enoyl-CoA => 5-Methyl-3-oxo-4-hexenoyl-CoA. 3-Hydroxy-5-methylhex-4-enoyl-CoA + NAD+ <=> 5-Methyl-3-oxo-4-hexenoyl-CoA + NADH + H+ (R08094, EC 1.1.1.35). Catalysed by 3-hydroxyacyl-CoA dehydrogenase / enoyl-CoA hydratase / 3-hydroxybutyryl-CoA epimerase: 3-hydroxyacyl-CoA dehydrogenase.
* 5-Methyl-3-oxo-4-hexenoyl-CoA => 3-Methylcrotonyl-CoA. 5-Methyl-3-oxo-4-hexenoyl-CoA + CoA <=> 3-Methylcrotonyl-CoA + Acetyl-CoA (R08095, EC 2.3.1.16). Catalysed by acetyl-CoA acyltransferase: Mspyr1_31230, Mspyr1_15430, Mspyr1_18710, Mspyr1_14490, Mspyr1_37050.
* cis-2-Methyl-5-isopropylhexa-2,5-dienoyl-CoA => 3-Hydroxy-2,6-dimethyl-5-methylene-heptanoyl-CoA. cis-2-Methyl-5-isopropylhexa-2,5-dienoyl-CoA + H2O <=> 3-Hydroxy-2,6-dimethyl-5-methylene-heptanoyl-CoA (R06411, EC 4.2.1.17). Catalysed by enoyl-CoA hydratase: Mspyr1_14600, Mspyr1_19860, Mspyr1_36160; 3-hydroxyacyl-CoA dehydrogenase / enoyl-CoA hydratase / 3-hydroxybutyryl-CoA epimerase: 3-hydroxyacyl-CoA dehydrogenase.
* trans-2-Methyl-5-isopropylhexa-2,5-dienoyl-CoA => 3-Hydroxy-2,6-dimethyl-5-methylene-heptanoyl-CoA. trans-2-Methyl-5-isopropylhexa-2,5-dienoyl-CoA + H2O <=> 3-Hydroxy-2,6-dimethyl-5-methylene-heptanoyl-CoA (R06412, EC 4.2.1.17). Catalysed by enoyl-CoA hydratase: Mspyr1_14600, Mspyr1_19860, Mspyr1_36160; 3-hydroxyacyl-CoA dehydrogenase / enoyl-CoA hydratase / 3-hydroxybutyryl-CoA epimerase: 3-hydroxyacyl-CoA dehydrogenase.
* Links (R)-(+)-Citronellal and Citronellate. (R)-(+)-Citronellal + NAD+ + H2O <=> Citronellate + NADH + H+ (R08087, EC 1.2.1.-). Catalysed by citronellol/citronellal dehydrogenase: Mspyr1_18180, Mspyr1_18280, Mspyr1_40240.
* Links (S)-(-)-Citronellal and Citronellate. (S)-(-)-Citronellal + NAD+ + H2O <=> Citronellate + NADH + H+ (R08096, EC 1.2.1.-). Catalysed by citronellol/citronellal dehydrogenase: Mspyr1_18180, Mspyr1_18280, Mspyr1_40240.
* Links beta-Citronellol and (R)-(+)-Citronellal. beta-Citronellol + NAD+ <=> (R)-(+)-Citronellal + NADH + H+ (R10125, EC 1.1.1.-). Catalysed by citronellol/citronellal dehydrogenase: Mspyr1_18180, Mspyr1_18280, Mspyr1_40240.
* Links (-)-Citronellol and (S)-(-)-Citronellal. (-)-Citronellol + NAD+ <=> (S)-(-)-Citronellal + NADH + H+ (R10126, EC 1.1.1.-). Catalysed by citronellol/citronellal dehydrogenase: Mspyr1_18180, Mspyr1_18280, Mspyr1_40240.
